Keratan sulfate biosynthesis in an organism or community that the file does not name
Subsystem of BC05_53 (blhansen/GEM_method_review), a genome-scale metabolic model of an organism or community that the file does not name. It holds 59 reactions and 21 genes.
The model file names no subsystems; reactions are grouped by the subsystem or pathway that their identifiers have in BiGG, VMH, KEGG or MetaCyc, so a group may be only a fragment of its pathway.

- Core 4 + 2 UDP-D-galactose(2-) -> 2 H+ + keratan sulfate II (core 4-linked) biosynthesis, precursor 1 + 2 UDP(3-) in the Golgi apparatus. beta-N-acetylglucosaminylglycopeptide beta-1,4-galactosyltransferase, Golgi, encoded by HGNC:924 or HGNC:925 or HGNC:926 or HGNC:928.
- CMP-N-acetyl-beta-neuraminate(2-) + keratan sulfate II (core 4-linked) biosynthesis, precursor 1 -> CMP(2-) + H+ + keratan sulfate II (core 4-linked) boisynthesis, precursor 2 in the Golgi apparatus. beta-galactoside alpha-2,3-sialyltransferase, encoded by HGNC:10862 or HGNC:10863 or HGNC:10864.
- keratan sulfate II (core 4-linked) boisynthesis, precursor 2 + UDP-N-acetyl-alpha-D-glucosamine(2-) -> H+ + keratan sulfate II (core 4-linked) biosynthesis, precursor 3 + UDP(3-) in the Golgi apparatus. N-acetyllactosaminide beta-1,3-N-acetylglucosaminyltransferase, Golgi apparatus, encoded by HGNC:15683 or HGNC:15629 or HGNC:15685 or HGNC:21727 or HGNC:24139 or HGNC:18811 or HGNC:24139 or HGNC:15629 or HGNC:13528.
- keratan sulfate II (core 4-linked) biosynthesis, precursor 3 + UDP-D-galactose(2-) -> H+ + keratan sulfate II (core 4-linked) biosynthesis, precursor 4 + UDP(3-) in the Golgi apparatus. beta-N-acetylglucosaminylglycopeptide beta-1,4-galactosyltransferase, Golgi, encoded by HGNC:924 or HGNC:925 or HGNC:926 or HGNC:928.
- keratan sulfate II (core 4-linked) biosynthesis, precursor 4 + UDP-N-acetyl-alpha-D-glucosamine(2-) -> H+ + keratan sulfate II (core 4-linked) biosynthesis, precursor 5 + UDP(3-) in the Golgi apparatus. N-acetyllactosaminide beta-1,3-N-acetylglucosaminyltransferase, Golgi apparatus, encoded by HGNC:15629 or HGNC:15685 or HGNC:15629 or HGNC:24139 or HGNC:18811 or HGNC:24139 or HGNC:21727 or HGNC:15683 or HGNC:13528.
- keratan sulfate II (core 4-linked) biosynthesis, precursor 5 + 3'-phosphonato-5'-adenylyl sulfate(4-) -> H+ + keratan sulfate II (core 4-linked) biosynthesis, precursor 6 + adenosine 3',5'-bismonophosphate(4-) in the Golgi apparatus. galactose/N-acetylglucosamine 6-O-sulfotransferase, Golgi apparatus, encoded by HGNC:1970 or HGNC:1972 or HGNC:1973 or HGNC:6938.
- keratan sulfate II (core 4-linked) biosynthesis, precursor 6 + UDP-D-galactose(2-) -> H+ + keratan sulfate II (core 4-linked) biosynthesis, precursor 7 + UDP(3-) in the Golgi apparatus. beta-N-acetylglucosaminylglycopeptide beta-1,4-galactosyltransferase, Golgi, encoded by HGNC:924 or HGNC:925 or HGNC:926 or HGNC:928.
- keratan sulfate II (core 4-linked) biosynthesis, precursor 7 + UDP-N-acetyl-alpha-D-glucosamine(2-) -> H+ + keratan sulfate II (core 4-linked) biosynthesis, precursor 8 + UDP(3-) in the Golgi apparatus. N-acetyllactosaminide beta-1,3-N-acetylglucosaminyltransferase, Golgi apparatus, encoded by HGNC:15629 or HGNC:15685 or HGNC:15629 or HGNC:24139 or HGNC:18811 or HGNC:24139 or HGNC:21727 or HGNC:15683 or HGNC:13528.
- keratan sulfate II (core 4-linked) biosynthesis, precursor 8 + 3'-phosphonato-5'-adenylyl sulfate(4-) -> H+ + keratan sulfate II (core 4-linked) biosynthesis, precursor 9 + adenosine 3',5'-bismonophosphate(4-) in the Golgi apparatus. galactose/N-acetylglucosamine 6-O-sulfotransferase, Golgi apparatus, encoded by HGNC:1970 or HGNC:1972 or HGNC:1973 or HGNC:6938.
- keratan sulfate II (core 4-linked) biosynthesis, precursor 9 + UDP-D-galactose(2-) -> H+ + keratan sulfate II (core 4-linked) biosynthesis, precursor 10 + UDP(3-) in the Golgi apparatus. beta-N-acetylglucosaminylglycopeptide beta-1,4-galactosyltransferase, Golgi, encoded by HGNC:924 or HGNC:925 or HGNC:926 or HGNC:928.
- keratan sulfate II (core 4-linked) biosynthesis, precursor 10 + 3'-phosphonato-5'-adenylyl sulfate(4-) -> H+ + keratan sulfate II (core 4-linked) + adenosine 3',5'-bismonophosphate(4-) in the Golgi apparatus. galactose/N-acetylglucosamine 6-O-sulfotransferase, Golgi apparatus, encoded by HGNC:1969 or HGNC:1971.
- CMP-N-acetyl-beta-neuraminate(2-) + Core 2 -> CMP(2-) + H+ + keratan sulfate II (core 2-linked) biosynthesis, precursor 1 in the Golgi apparatus. beta-galactoside alpha-2,3-sialyltransferase (core 2), encoded by HGNC:10862 or HGNC:10863 or HGNC:10864.
- keratan sulfate II (core 2-linked) biosynthesis, precursor 1 + UDP-D-galactose(2-) -> H+ + keratan sulfate II (core 2-linked) biosynthesis, precursor 2 + UDP(3-) in the Golgi apparatus. beta-N-acetylglucosaminylglycopeptide beta-1,4-galactosyltransferase, Golgi, encoded by HGNC:924 or HGNC:925 or HGNC:926 or HGNC:928.
- keratan sulfate II (core 2-linked) biosynthesis, precursor 2 + UDP-N-acetyl-alpha-D-glucosamine(2-) -> H+ + keratan sulfate II (core 2-linked) biosynthesis, precursor 3 + UDP(3-) in the Golgi apparatus. N-acetyllactosaminide beta-1,3-N-acetylglucosaminyltransferase, Golgi apparatus, encoded by HGNC:15685 or HGNC:15629 or HGNC:18811 or HGNC:24139 or HGNC:24139 or HGNC:21727 or HGNC:13528 or HGNC:15629 or HGNC:15683.
- keratan sulfate II (core 2-linked) biosynthesis, precursor 3 + UDP-D-galactose(2-) -> H+ + keratan sulfate II (core 2-linked) biosynthesis, precursor 4 + UDP(3-) in the Golgi apparatus. beta-N-acetylglucosaminylglycopeptide beta-1,4-galactosyltransferase, Golgi, encoded by HGNC:924 or HGNC:925 or HGNC:926 or HGNC:928.
- keratan sulfate II (core 2-linked) biosynthesis, precursor 4 + UDP-N-acetyl-alpha-D-glucosamine(2-) -> H+ + keratan sulfate II (core 2-linked) biosynthesis, precursor 5 + UDP(3-) in the Golgi apparatus. N-acetyllactosaminide beta-1,3-N-acetylglucosaminyltransferase, Golgi apparatus, encoded by HGNC:15683 or HGNC:24139 or HGNC:15685 or HGNC:21727 or HGNC:24139 or HGNC:18811 or HGNC:13528 or HGNC:15629 or HGNC:15629.
- keratan sulfate II (core 2-linked) biosynthesis, precursor 5 + 3'-phosphonato-5'-adenylyl sulfate(4-) -> H+ + keratan sulfate II (core 2-linked) biosynthesis, precursor 6 + adenosine 3',5'-bismonophosphate(4-) in the Golgi apparatus. galactose/N-acetylglucosamine 6-O-sulfotransferase, Golgi apparatus, encoded by HGNC:1970 or HGNC:1972 or HGNC:1973 or HGNC:6938.
- keratan sulfate II (core 2-linked) biosynthesis, precursor 6 + UDP-D-galactose(2-) -> H+ + keratan sulfate II (core 2-linked) biosynthesis, precursor 7 + UDP(3-) in the Golgi apparatus. beta-N-acetylglucosaminylglycopeptide beta-1,4-galactosyltransferase, Golgi, encoded by HGNC:924 or HGNC:925 or HGNC:926 or HGNC:928.
- keratan sulfate II (core 2-linked) biosynthesis, precursor 7 + UDP-N-acetyl-alpha-D-glucosamine(2-) -> H+ + keratan sulfate II (core 2-linked) biosynthesis, precursor 8 + UDP(3-) in the Golgi apparatus. N-acetyllactosaminide beta-1,3-N-acetylglucosaminyltransferase, Golgi apparatus, encoded by HGNC:13528 or HGNC:15685 or HGNC:24139 or HGNC:15629 or HGNC:15683 or HGNC:24139 or HGNC:15629 or HGNC:18811 or HGNC:21727.
- keratan sulfate II (core 2-linked) biosynthesis, precursor 8 + 3'-phosphonato-5'-adenylyl sulfate(4-) -> H+ + keratan sulfate II (core 2-linked) biosynthesis, precursor 9 + adenosine 3',5'-bismonophosphate(4-) in the Golgi apparatus. galactose/N-acetylglucosamine 6-O-sulfotransferase, Golgi apparatus, encoded by HGNC:1970 or HGNC:1972 or HGNC:1973 or HGNC:6938.
- keratan sulfate II (core 2-linked) biosynthesis, precursor 9 + UDP-D-galactose(2-) -> H+ + keratan sulfate II (core 2-linked) biosynthesis, precursor 10 + UDP(3-) in the Golgi apparatus. beta-N-acetylglucosaminylglycopeptide beta-1,4-galactosyltransferase, Golgi, encoded by HGNC:924 or HGNC:925 or HGNC:926 or HGNC:928.
- keratan sulfate II (core 2-linked) biosynthesis, precursor 10 + 3'-phosphonato-5'-adenylyl sulfate(4-) -> H+ + keratan sulfate II (core 2-linked) + adenosine 3',5'-bismonophosphate(4-) in the Golgi apparatus. galactose/N-acetylglucosamine 6-O-sulfotransferase, Golgi apparatus, encoded by HGNC:1969 or HGNC:1971.
- CMP-N-acetyl-beta-neuraminate(2-) + {[galactosyl-(1,4)-N-Acetyl-glucosaminyl-(1,2)-mannosyl-(1,3)-],[N-acetyl-glucosaminyl-(1,2)-mannosyl-(1,6)-]mannosyl-(1,4)-N-acetyl-glucosaminyl-(1,4)-[fucosyl-(1,6)]-N-acetyl-glucosaminyl}asparagine -> CMP(2-) + H+ + keratan sulfate I biosynthesis, precursor 1 in the Golgi apparatus. beta-galactoside alpha-2,3-sialyltransferase (complex N-glycan), encoded by HGNC:10866.
- keratan sulfate I biosynthesis, precursor 1 + UDP-N-acetyl-alpha-D-glucosamine(2-) -> H+ + keratan sulfate I biosynthesis, precursor 2 + UDP(3-) in the Golgi apparatus. N-acetyllactosaminide beta-1,3-N-acetylglucosaminyltransferase, Golgi apparatus, encoded by HGNC:15685 or HGNC:15629 or HGNC:18811 or HGNC:13528 or HGNC:24139 or HGNC:21727 or HGNC:24139 or HGNC:15629 or HGNC:15683.
- keratan sulfate I biosynthesis, precursor 2 + UDP-D-galactose(2-) -> H+ + keratan sulfate I biosynthesis, precursor 3 + UDP(3-) in the Golgi apparatus. beta-N-acetylglucosaminylglycopeptide beta-1,4-galactosyltransferase, Golgi, encoded by HGNC:924 or HGNC:925 or HGNC:926 or HGNC:928.
- keratan sulfate I biosynthesis, precursor 3 + UDP-N-acetyl-alpha-D-glucosamine(2-) -> H+ + keratan sulfate I biosynthesis, precursor 4 + UDP(3-) in the Golgi apparatus. N-acetyllactosaminide beta-1,3-N-acetylglucosaminyltransferase, Golgi apparatus, encoded by HGNC:15683 or HGNC:24139 or HGNC:15685 or HGNC:21727 or HGNC:24139 or HGNC:18811 or HGNC:13528 or HGNC:15629 or HGNC:15629.
- keratan sulfate I biosynthesis, precursor 4 + 3'-phosphonato-5'-adenylyl sulfate(4-) -> H+ + keratan sulfate I biosynthesis, precursor 5 + adenosine 3',5'-bismonophosphate(4-) in the Golgi apparatus. galactose/N-acetylglucosamine 6-O-sulfotransferase, Golgi apparatus, encoded by HGNC:1970 or HGNC:1972 or HGNC:1973 or HGNC:6938.
- keratan sulfate I biosynthesis, precursor 5 + UDP-D-galactose(2-) -> H+ + keratan sulfate I biosynthesis, precursor 6 + UDP(3-) in the Golgi apparatus. beta-N-acetylglucosaminylglycopeptide beta-1,4-galactosyltransferase, Golgi, encoded by HGNC:924 or HGNC:925 or HGNC:926 or HGNC:928.
- keratan sulfate I biosynthesis, precursor 6 + UDP-N-acetyl-alpha-D-glucosamine(2-) -> H+ + keratan sulfate I biosynthesis, precursor 7 + UDP(3-) in the Golgi apparatus. N-acetyllactosaminide beta-1,3-N-acetylglucosaminyltransferase, Golgi apparatus, encoded by HGNC:15683 or HGNC:24139 or HGNC:15685 or HGNC:21727 or HGNC:24139 or HGNC:18811 or HGNC:13528 or HGNC:15629 or HGNC:15629.
- keratan sulfate I biosynthesis, precursor 7 + 3'-phosphonato-5'-adenylyl sulfate(4-) -> H+ + keratan sulfate I biosynthesis, precursor 8 + adenosine 3',5'-bismonophosphate(4-) in the Golgi apparatus. galactose/N-acetylglucosamine 6-O-sulfotransferase, Golgi apparatus, encoded by HGNC:1970 or HGNC:1972 or HGNC:1973 or HGNC:6938.
- keratan sulfate I biosynthesis, precursor 8 + UDP-D-galactose(2-) -> H+ + keratan sulfate I biosynthesis, precursor 9 + UDP(3-) in the Golgi apparatus. beta-N-acetylglucosaminylglycopeptide beta-1,4-galactosyltransferase, Golgi, encoded by HGNC:924 or HGNC:925 or HGNC:926 or HGNC:928.
- keratan sulfate I biosynthesis, precursor 9 + UDP-N-acetyl-alpha-D-glucosamine(2-) -> H+ + keratan sulfate I biosynthesis, precursor 10 + UDP(3-) in the Golgi apparatus. N-acetyllactosaminide beta-1,3-N-acetylglucosaminyltransferase, Golgi apparatus, encoded by HGNC:15683 or HGNC:24139 or HGNC:15685 or HGNC:21727 or HGNC:24139 or HGNC:18811 or HGNC:13528 or HGNC:15629 or HGNC:15629.
- keratan sulfate I biosynthesis, precursor 10 + 3'-phosphonato-5'-adenylyl sulfate(4-) -> H+ + keratan sulfate I biosynthesis, precursor 11 + adenosine 3',5'-bismonophosphate(4-) in the Golgi apparatus. galactose/N-acetylglucosamine 6-O-sulfotransferase, Golgi apparatus, encoded by HGNC:1970 or HGNC:1972 or HGNC:1973 or HGNC:6938.
- keratan sulfate I biosynthesis, precursor 11 + UDP-D-galactose(2-) -> H+ + keratan sulfate I biosynthesis, precursor 12 + UDP(3-) in the Golgi apparatus. beta-N-acetylglucosaminylglycopeptide beta-1,4-galactosyltransferase, Golgi, encoded by HGNC:924 or HGNC:925 or HGNC:926 or HGNC:928.
- keratan sulfate I biosynthesis, precursor 12 + UDP-N-acetyl-alpha-D-glucosamine(2-) -> H+ + keratan sulfate I biosynthesis, precursor 13 + UDP(3-) in the Golgi apparatus. N-acetyllactosaminide beta-1,3-N-acetylglucosaminyltransferase, Golgi apparatus, encoded by HGNC:15683 or HGNC:24139 or HGNC:15685 or HGNC:21727 or HGNC:24139 or HGNC:18811 or HGNC:13528 or HGNC:15629 or HGNC:15629.
- keratan sulfate I biosynthesis, precursor 13 + 3'-phosphonato-5'-adenylyl sulfate(4-) -> H+ + keratan sulfate I biosynthesis, precursor 14 + adenosine 3',5'-bismonophosphate(4-) in the Golgi apparatus. galactose/N-acetylglucosamine 6-O-sulfotransferase, Golgi apparatus, encoded by HGNC:1970 or HGNC:1972 or HGNC:1973 or HGNC:6938.
- keratan sulfate I biosynthesis, precursor 14 + UDP-D-galactose(2-) -> H+ + keratan sulfate I biosynthesis, precursor 15 + UDP(3-) in the Golgi apparatus. beta-N-acetylglucosaminylglycopeptide beta-1,4-galactosyltransferase, Golgi, encoded by HGNC:924 or HGNC:925 or HGNC:926 or HGNC:928.
- keratan sulfate I biosynthesis, precursor 15 + UDP-N-acetyl-alpha-D-glucosamine(2-) -> H+ + keratan sulfate I biosynthesis, precursor 16 + UDP(3-) in the Golgi apparatus. N-acetyllactosaminide beta-1,3-N-acetylglucosaminyltransferase, Golgi apparatus, encoded by HGNC:21727 or HGNC:15683 or HGNC:13528 or HGNC:24139 or HGNC:15629 or HGNC:24139 or HGNC:15629 or HGNC:15685 or HGNC:18811.
- keratan sulfate I biosynthesis, precursor 16 + 3'-phosphonato-5'-adenylyl sulfate(4-) -> H+ + keratan sulfate I biosynthesis, precursor 17 + adenosine 3',5'-bismonophosphate(4-) in the Golgi apparatus. galactose/N-acetylglucosamine 6-O-sulfotransferase, Golgi apparatus, encoded by HGNC:1970 or HGNC:1972 or HGNC:1973 or HGNC:6938.
- keratan sulfate I biosynthesis, precursor 17 + UDP-D-galactose(2-) -> H+ + keratan sulfate I biosynthesis, precursor 18 + UDP(3-) in the Golgi apparatus. beta-N-acetylglucosaminylglycopeptide beta-1,4-galactosyltransferase, Golgi, encoded by HGNC:924 or HGNC:925 or HGNC:926 or HGNC:928.
- keratan sulfate I biosynthesis, precursor 18 + UDP-N-acetyl-alpha-D-glucosamine(2-) -> H+ + keratan sulfate I biosynthesis, precursor 19 + UDP(3-) in the Golgi apparatus. N-acetyllactosaminide beta-1,3-N-acetylglucosaminyltransferase, Golgi apparatus, encoded by HGNC:15683 or HGNC:15629 or HGNC:15685 or HGNC:21727 or HGNC:24139 or HGNC:18811 or HGNC:24139 or HGNC:13528 or HGNC:15629.
- keratan sulfate I biosynthesis, precursor 19 + 3'-phosphonato-5'-adenylyl sulfate(4-) -> H+ + keratan sulfate I biosynthesis, precursor 20 + adenosine 3',5'-bismonophosphate(4-) in the Golgi apparatus. galactose/N-acetylglucosamine 6-O-sulfotransferase, Golgi apparatus, encoded by HGNC:1970 or HGNC:1972 or HGNC:1973 or HGNC:6938.
- keratan sulfate I biosynthesis, precursor 20 + UDP-D-galactose(2-) -> H+ + keratan sulfate I biosynthesis, precursor 21 + UDP(3-) in the Golgi apparatus. beta-N-acetylglucosaminylglycopeptide beta-1,4-galactosyltransferase, Golgi, encoded by HGNC:924 or HGNC:925 or HGNC:926 or HGNC:928.
- keratan sulfate I biosynthesis, precursor 21 + UDP-N-acetyl-alpha-D-glucosamine(2-) -> H+ + keratan sulfate I biosynthesis, precursor 22 + UDP(3-) in the Golgi apparatus. N-acetyllactosaminide beta-1,3-N-acetylglucosaminyltransferase, Golgi apparatus, encoded by HGNC:15683 or HGNC:24139 or HGNC:15685 or HGNC:21727 or HGNC:24139 or HGNC:18811 or HGNC:13528 or HGNC:15629 or HGNC:15629.
- keratan sulfate I biosynthesis, precursor 22 + 3'-phosphonato-5'-adenylyl sulfate(4-) -> H+ + keratan sulfate I biosynthesis, precursor 23 + adenosine 3',5'-bismonophosphate(4-) in the Golgi apparatus. galactose/N-acetylglucosamine 6-O-sulfotransferase, Golgi apparatus, encoded by HGNC:1970 or HGNC:1972 or HGNC:1973 or HGNC:6938.
- keratan sulfate I biosynthesis, precursor 23 + UDP-D-galactose(2-) -> H+ + keratan sulfate I biosynthesis, precursor 24 + UDP(3-) in the Golgi apparatus. beta-N-acetylglucosaminylglycopeptide beta-1,4-galactosyltransferase, Golgi, encoded by HGNC:924 or HGNC:925 or HGNC:926 or HGNC:928.
- keratan sulfate I biosynthesis, precursor 24 + UDP-N-acetyl-alpha-D-glucosamine(2-) -> H+ + keratan sulfate I biosynthesis, precursor 25 + UDP(3-) in the Golgi apparatus. N-acetyllactosaminide beta-1,3-N-acetylglucosaminyltransferase, Golgi apparatus, encoded by HGNC:15683 or HGNC:24139 or HGNC:15685 or HGNC:21727 or HGNC:24139 or HGNC:18811 or HGNC:13528 or HGNC:15629 or HGNC:15629.
- keratan sulfate I biosynthesis, precursor 25 + 3'-phosphonato-5'-adenylyl sulfate(4-) -> H+ + keratan sulfate I biosynthesis, precursor 26 + adenosine 3',5'-bismonophosphate(4-) in the Golgi apparatus. galactose/N-acetylglucosamine 6-O-sulfotransferase, Golgi apparatus, encoded by HGNC:1970 or HGNC:1972 or HGNC:1973 or HGNC:6938.
- keratan sulfate I biosynthesis, precursor 26 + UDP-D-galactose(2-) -> H+ + keratan sulfate I biosynthesis, precursor 27 + UDP(3-) in the Golgi apparatus. beta-N-acetylglucosaminylglycopeptide beta-1,4-galactosyltransferase, Golgi, encoded by HGNC:924 or HGNC:925 or HGNC:926 or HGNC:928.
- keratan sulfate I biosynthesis, precursor 27 + UDP-N-acetyl-alpha-D-glucosamine(2-) -> H+ + keratan sulfate I biosynthesis, precursor 28 + UDP(3-) in the Golgi apparatus. N-acetyllactosaminide beta-1,3-N-acetylglucosaminyltransferase, Golgi apparatus, encoded by HGNC:15683 or HGNC:24139 or HGNC:15685 or HGNC:21727 or HGNC:24139 or HGNC:18811 or HGNC:13528 or HGNC:15629 or HGNC:15629.
- keratan sulfate I biosynthesis, precursor 28 + 3'-phosphonato-5'-adenylyl sulfate(4-) -> H+ + keratan sulfate I biosynthesis, precursor 29 + adenosine 3',5'-bismonophosphate(4-) in the Golgi apparatus. galactose/N-acetylglucosamine 6-O-sulfotransferase, Golgi apparatus, encoded by HGNC:1970 or HGNC:1972 or HGNC:1973 or HGNC:6938.
- keratan sulfate I biosynthesis, precursor 29 + UDP-D-galactose(2-) -> H+ + keratan sulfate I biosynthesis, precursor 30 + UDP(3-) in the Golgi apparatus. beta-N-acetylglucosaminylglycopeptide beta-1,4-galactosyltransferase, Golgi, encoded by HGNC:924 or HGNC:925 or HGNC:926 or HGNC:928.
- keratan sulfate I biosynthesis, precursor 30 + UDP-N-acetyl-alpha-D-glucosamine(2-) -> H+ + keratan sulfate I biosynthesis, precursor 31 + UDP(3-) in the Golgi apparatus. N-acetyllactosaminide beta-1,3-N-acetylglucosaminyltransferase, Golgi apparatus, encoded by HGNC:15683 or HGNC:24139 or HGNC:15685 or HGNC:21727 or HGNC:24139 or HGNC:18811 or HGNC:13528 or HGNC:15629 or HGNC:15629.
- keratan sulfate I biosynthesis, precursor 31 + 3'-phosphonato-5'-adenylyl sulfate(4-) -> H+ + keratan sulfate I biosynthesis, precursor 32 + adenosine 3',5'-bismonophosphate(4-) in the Golgi apparatus. galactose/N-acetylglucosamine 6-O-sulfotransferase, Golgi apparatus, encoded by HGNC:1970 or HGNC:1972 or HGNC:1973 or HGNC:6938.
- keratan sulfate I biosynthesis, precursor 32 + UDP-D-galactose(2-) -> H+ + keratan sulfate I biosynthesis, precursor 33 + UDP(3-) in the Golgi apparatus. beta-N-acetylglucosaminylglycopeptide beta-1,4-galactosyltransferase, Golgi, encoded by HGNC:924 or HGNC:925 or HGNC:926 or HGNC:928.
- keratan sulfate I biosynthesis, precursor 33 + UDP-N-acetyl-alpha-D-glucosamine(2-) -> H+ + keratan sulfate I biosynthesis, precursor 34 + UDP(3-) in the Golgi apparatus. N-acetyllactosaminide beta-1,3-N-acetylglucosaminyltransferase, Golgi apparatus, encoded by HGNC:15683 or HGNC:24139 or HGNC:15685 or HGNC:21727 or HGNC:24139 or HGNC:18811 or HGNC:13528 or HGNC:15629 or HGNC:15629.
- keratan sulfate I biosynthesis, precursor 34 + 3'-phosphonato-5'-adenylyl sulfate(4-) -> H+ + keratan sulfate I biosynthesis, precursor 35 + adenosine 3',5'-bismonophosphate(4-) in the Golgi apparatus. galactose/N-acetylglucosamine 6-O-sulfotransferase, Golgi apparatus, encoded by HGNC:1970 or HGNC:1972 or HGNC:1973 or HGNC:6938.
- keratan sulfate I biosynthesis, precursor 35 + UDP-D-galactose(2-) -> H+ + keratan sulfate I biosynthesis, precursor 36 + UDP(3-) in the Golgi apparatus. beta-N-acetylglucosaminylglycopeptide beta-1,4-galactosyltransferase, Golgi, encoded by HGNC:924 or HGNC:925 or HGNC:926 or HGNC:928.
- keratan sulfate I biosynthesis, precursor 36 + 3'-phosphonato-5'-adenylyl sulfate(4-) -> H+ + keratan sulfate I + adenosine 3',5'-bismonophosphate(4-) in the Golgi apparatus. galactose/N-acetylglucosamine 6-O-sulfotransferase, Golgi apparatus, encoded by HGNC:1969 or HGNC:1971.